Selenocompound metabolism - Pantoea sp. SO10
KEGG pathway pans00450
Organism: Pantoea sp. SO10 (Prokaryotes > Bacteria > Enterobacteria > Pantoea)
Projected from a reference pathway through KEGG orthologs, so not all of it need apply to this organism.
Class: Metabolism > Metabolism of other amino acids

## Reactions
* L-Selenocysteine => L-Alanine + Hydrogen selenide. L-Selenocysteine + Reduced acceptor <=> Hydrogen selenide + L-Alanine + Acceptor (R03599, EC 4.4.1.16). Catalysed by cysteine desulfurase / selenocysteine lyase: sufS (FCN45_08685).
* Hydrogen selenide => Selenophosphoric acid. ATP + Hydrogen selenide + H2O <=> AMP + Selenophosphoric acid + Orthophosphate (R03595, EC 2.7.9.3). Catalysed by selenide, water dikinase: selD (FCN45_10630).
* L-Seryl-tRNA(Sec) + Selenophosphoric acid => L-Selenocysteinyl-tRNA(Sec). L-Seryl-tRNA(Sec) + Selenophosphoric acid <=> L-Selenocysteinyl-tRNA(Sec) + Orthophosphate (R08219, EC 2.9.1.1). Catalysed by L-seryl-tRNA(Ser) seleniumtransferase: FCN45_00345, FCN45_16975.
* Selenate => Adenylyl selenate. ATP + Selenate <=> Diphosphate + Adenylyl selenate (R04929, EC 2.7.7.4). Catalysed by sulfate adenylyltransferase subunit 1: cysN (FCN45_14935); sulfate adenylyltransferase subunit 2: cysD (FCN45_14940).
* L-Selenocysteine => L-Selenocystathionine. O-Phosphorylhomoserine + L-Selenocysteine <=> L-Selenocystathionine + Orthophosphate (R04944, EC 2.5.1.48). Catalysed by cystathionine gamma-synthase: metB (FCN45_18785).
* L-Selenocystathionine => Selenohomocysteine. L-Selenocystathionine + H2O <=> Selenohomocysteine + Ammonia + Pyruvate (R04941, EC 4.4.1.13). Catalysed by cysteine-S-conjugate beta-lyase: metC (FCN45_16485); cysteine-S-conjugate beta-lyase: FCN45_08995, FCN45_11100.
* Selenohomocysteine => L-Selenomethionine. Selenohomocysteine + 5-Methyltetrahydropteroyltri-L-glutamate <=> L-Selenomethionine + Tetrahydropteroyltri-L-glutamate (R09365, EC 2.1.1.13, 2.1.1.14). Catalysed by 5-methyltetrahydrofolate--homocysteine methyltransferase: metH (FCN45_01260); 5-methyltetrahydropteroyltriglutamate--homocysteine methyltransferase: metE (FCN45_00930), FCN45_20325.
* L-Selenomethionine => Methaneselenol. L-Selenomethionine + H2O <=> Methaneselenol + Ammonia + 2-Oxobutanoate (R04770, EC 4.4.1.11). Catalysed by methionine-gamma-lyase: FCN45_03615.
* L-Selenomethionine => Selenomethionyl-tRNA(Met). ATP + L-Selenomethionine + tRNA(Met) <=> AMP + Diphosphate + Selenomethionyl-tRNA(Met) (R04773, EC 6.1.1.10). Catalysed by methionyl-tRNA synthetase: metG (FCN45_12800).
* L-Selenocysteine => L-Selenocystathionine. O-Succinyl-L-homoserine + L-Selenocysteine <=> L-Selenocystathionine + Succinate (R04946, EC 2.5.1.48). Catalysed by cystathionine gamma-synthase: metB.
* Selenite => Hydrogen selenide. Hydrogen selenide + 3 NADP+ + 3 H2O <=> Selenite + 3 NADPH + 5 H+ (R03596, EC 1.8.1.9). Catalysed by thioredoxin reductase (NADPH): trxB (FCN45_06775).
* Methylselenic acid => Methaneselenol. 2 NADPH + 2 H+ + Methylselenic acid <=> 2 NADP+ + 2 H2O + Methaneselenol (R09372, EC 1.8.1.9). Catalysed by thioredoxin reductase (NADPH): trxB.
